One subsystem of Lactobacillus plantarum strain Nizo2891 (Tjmoutinho/Lactobacillus), a genome-scale metabolic model of Lactiplantibacillus plantarum: 6 reactions and 1 gene.
The model file names no subsystems; reactions are grouped by the subsystem or pathway that their identifiers have in BiGG, VMH, KEGG or MetaCyc, so a group may be only a fragment of its pathway.

reaction | equation | compartment | EC | gene rule | PMID
hydroxycinnamoyl-CoA:anthocyanidin 3,5-diglucoside 5-O-glucoside-6'''-O-hydroxycinnamoyltransferase | 4-Coumaroyl-CoA + Pelargonin ⇌ CoA + Pelargonidin 3-O-beta-D-glucoside 5-O-(6-coumaroyl-beta-D-glucoside) | cytosol | 2.3.1.153 | 1590_._220_._peg_._2023 | -
hydroxycinnamoyl-CoA:anthocyanidin 3,5-diglucoside 5-O-glucoside-6'''-O-hydroxycinnamoyltransferase | Caffeoyl-CoA + Cyanin ⇌ CoA + Cyanidin 3-glucoside 5-caffeoylglucoside | cytosol | 2.3.1.153 | 1590_._220_._peg_._2023 | -
hydroxycinnamoyl-CoA:anthocyanidin 3,5-diglucoside 5-O-glucoside-6'''-O-hydroxycinnamoyltransferase | Caffeoyl-CoA + Delphin ⇌ CoA + Delphinidin 3-glucoside 5-caffoyl-glucoside | cytosol | 2.3.1.153 | 1590_._220_._peg_._2023 | -
hydroxycinnamoyl-CoA:anthocyanidin 3,5-diglucoside 5-O-glucoside-6'''-O-hydroxycinnamoyltransferase | 4-Coumaroyl-CoA + Delphin ⇌ CoA + Delphinidin 3-O-beta-D-glucoside 5-O-(6-coumaroyl-beta-D-glucoside) | cytosol | 2.3.1.153 | 1590_._220_._peg_._2023 | -
hydroxycinnamoyl-CoA:anthocyanidin 3,5-diglucoside 5-O-glucoside-6'''-O-hydroxycinnamoyltransferase | Caffeoyl-CoA + Pelargonin ⇌ CoA + Pelargonidin 3-glucoside 5-caffeoylglucoside | cytosol | 2.3.1.153 | 1590_._220_._peg_._2023 | -
hydroxycinnamoyl-CoA:anthocyanidin 3,5-diglucoside 5-O-glucoside-6'''-O-hydroxycinnamoyltransferase | 4-Coumaroyl-CoA + Cyanin ⇌ CoA + Cyanidin 3-O-beta-D-glucoside 5-O-(6-coumaroyl-beta-D-glucoside) | cytosol | 2.3.1.153 | 1590_._220_._peg_._2023 | -

Subsystem: Anthocyanin biosynthesis